AGORA2 Acinetobacter baumannii OIFC143: Exchange/demand reaction
Organism: Acinetobacter baumannii OIFC143
161 reactions and 108 genes.

- ATP + H2O → ADP + H+ + phosphate in the cytosol. Demand for ATP, Cytosolic, no gene assigned.
- → DNA replication in the cytosol. DNA replication, encoded by unknown gene and ACIN5143_RS13535 and ACIN5143_RS06410 and ACIN5143_RS14360 and ACIN5143_RS24735 and ACIN5143_RS17830 and unknown gene and (ACIN5143_RS13805 or ACIN5143_RS21260) and unknown gene and ACIN5143_RS13550 and (ACIN5143_RS25995 or ACIN5143_RS24320) and unknown gene and ACIN5143_RS06590 and ACIN5143_RS13540 and ACIN5143_RS10575 and ACIN5143_RS14730 and ACIN5143_RS11095 and ACIN5143_RS06470 and ACIN5143_RS23135 and ACIN5143_RS23965 and ACIN5143_RS06465 and unknown gene and ACIN5143_RS06400.
- → Protein biosynthesis in the cytosol. Protein biosynthesis, encoded by unknown gene and ACIN5143_RS15785 and ACIN5143_RS15145 and ACIN5143_RS17235 and ACIN5143_RS15800 and ACIN5143_RS15780 and ACIN5143_RS06720 and ACIN5143_RS15905 and ACIN5143_RS24365 and ACIN5143_RS23545 and (ACIN5143_RS18695 or ACIN5143_RS24070) and ACIN5143_RS15775 and ACIN5143_RS15840 and ACIN5143_RS15855 and (ACIN5143_RS13990 or ACIN5143_RS09165) and ACIN5143_RS07465 and ACIN5143_RS15810 and ACIN5143_RS15820 and ACIN5143_RS17045 and ACIN5143_RS19285 and ACIN5143_RS24645 and ACIN5143_RS17310 and ACIN5143_RS08560 and ACIN5143_RS20025 and ACIN5143_RS15575 and ACIN5143_RS13530 and ACIN5143_RS20480 and ACIN5143_RS05645 and ACIN5143_RS15805 and ACIN5143_RS05640 and ACIN5143_RS15355 and ACIN5143_RS17450 and ACIN5143_RS17305 and ACIN5143_RS24745 and ACIN5143_RS15790 and ACIN5143_RS15370 and ACIN5143_RS06300 and ACIN5143_RS24370 and ACIN5143_RS15770 and ACIN5143_RS16200 and ACIN5143_RS15865 and ACIN5143_RS05670 and ACIN5143_RS15845 and ACIN5143_RS05665 and ACIN5143_RS16490 and ACIN5143_RS13655 and ACIN5143_RS13600 and ACIN5143_RS23550 and ACIN5143_RS15570 and ACIN5143_RS17035 and ACIN5143_RS06490 and ACIN5143_RS05705 and ACIN5143_RS15870 and ACIN5143_RS22225 and unknown gene and ACIN5143_RS17040 and ACIN5143_RS16205 and ACIN5143_RS15895 and ACIN5143_RS15880 and ACIN5143_RS15815 and ACIN5143_RS20470 and (ACIN5143_RS05615 or ACIN5143_RS13960) and ACIN5143_RS23925 and ACIN5143_RS15835 and ACIN5143_RS06715 and ACIN5143_RS15860 and ACIN5143_RS15795 and ACIN5143_RS15890 and ACIN5143_RS15850 and ACIN5143_RS20475 and ACIN5143_RS11285 and ACIN5143_RS17325 and ACIN5143_RS15830 and ACIN5143_RS23540 and ACIN5143_RS15885 and ACIN5143_RS15825 and ACIN5143_RS22840.
- → RNA transcription in the cytosol. RNA transcription, encoded by ACIN5143_RS23555 and unknown gene and ACIN5143_RS17375 and ACIN5143_RS18200 and unknown gene and ACIN5143_RS15365 and ACIN5143_RS23800 and ACIN5143_RS13525 and unknown gene and ACIN5143_RS23560 and ACIN5143_RS19205 and ACIN5143_RS15900 and ACIN5143_RS16345.
Boundary reactions, cytosol, leaves the system: 4-Hydroxy-benzyl alcohol; 5-deoxyribose; 5-Methylthio-D-ribose; S-Adenosyl-4-methylthio-2-oxobutanoate; Sodium; Biotin; 5-Deoxyadenosine; [ThiS protein].
Boundary reactions, extracellular space, both ways: 2-Hydroxyphenylacetate; 4-Aminobutanoate; 4-hydroxyphenylacetate; 7-Aminoclonazepam; Malonate; L-cysteate(1-); Acetate; Acetoacetate; Acetaldehyde; N-acetyl-D-glucosamine; Adenine; Adenosylcobalamin; 2-Oxoglutarate; D-alanine; L-alanine; L-alanyl-L-aspartate; L-alanyl-L-glutamine; L-alanyl-L-glutamate; L-alanylglycine; L-alanyl-L-histidine; L-alanyl-L-leucine; L-alanyl-L-threonine; Allantoin; 7-Amino Nitrozepam; Arbutin; L-arginine; L-aspartate; (R)-3-hydroxybutyrate; Butyrate; butanesulfonate; calcium(2+); Cob(I)alamin; Cob(II)alamin; Cadmium; L-cysteinylglycine; Chloramphenicol; Choline; Citrate; Chloride; Carbon dioxide; Co2+; cytosine; Cu2+; Cyanate; Clonazepam; 2,3-dihydroxicinnamic acid; 3-(2,3-Dihydroxyphenyl)propanoate; ethanesulfonate; Ethanol; Fe2+; Fe3+; Ferrichrome; D-Fructose; Fumarate; D-Galactarate; D-Galactonate; galactitol; D-Glucosamine; glycolaldehyde; D-glucose; D-glucarate(2-); L-glutamine; L-glutamate; Glycine; Glycyl-L-asparagine; Glycyl-L-aspartate; glycine betaine; Gly-Cys; Glycyl-L-glutamine; Glycyl-L-glutamate; Glycylleucine; Glycyl-L-methionine; Glycylphenylalanine; Glycylproline; Glycyl-L-tyrosine; proton; Water; Hexadecanoate (n-C16:0); hexanesulfonate; Hg2+; L-histidine; Hypoxanthine; L-isoleucine; Isethionic acid; potassium; D-lactate; L-lactate; L-leucine; L-lysine; L-malate; Maltose; D-Mannose; methanol; D-Methionine; L-methionine; L-methionyl-L-alanine; L-methionine-R-sulfoxide; L-Methionine Sulfoxide; magnesium; Mn2+; D-Mannitol; 3-(n-Morpholino)Propanesulfonic Acid; Menaquinone 8; methanesulfonate; Sodium; Nicotinate; Nitrosochloramphenicol; Ammonium; Nitrite; Nitrate; Nitrazepam, Benzalin, Neozepam; O2; octadecanoate (n-C18:0); Ornithine; oxalate(2-); phenylacetate; Lead; L-phenylalanine; Protoheme; keto-phenylpyruvate; hydrogenphosphate; Pimelate; (R)-Pantothenate; Diphosphate; L-proline; Riboflavin; Salicin; D-glucitol; D-serine; L-serine; sulfate; Spermidine; Succinate; Sucrose; sulfoacetate; Taurine; Thiamin; Trehalose; L-tryptophan; thiosulfate(2-); tetradecanoate (n-C14:0); L-tyrosine; uracil; L-valine; Xanthine; Zinc.
Boundary reactions, cytosol, both ways: Produced biomass; Sulfur; Thiocarboxy-[ThiS protein].